Burkholderia.gladioli_1_model (LanCong07/maize): Aromatic Compound degradation
Organism: Burkholderia gladioli
3 reactions and 1 gene.
The model file names no subsystems; reactions are grouped by the subsystem or pathway that their identifiers have in BiGG, VMH, KEGG or MetaCyc, so a group may be only a fragment of its pathway.

- CoA + 4 H+ + O-Succinylbenzoyl-CoA ⇌ Benzoyl-CoA + Succinyl-CoA in the cytosol. Benzoylsuccinyl-CoA thiolase, no gene assigned.
- Benzoate + 4 H+ + Succinyl-CoA ⇌ Benzoyl-CoA + Succinate in the cytosol. Succinyl:benzoate CoA transferase, no gene assigned.
- 4-Hydroxybenzaldehyde + H2O + NAD+ ⇌ 4-Hydroxybenzoate + 2 H+ + NADH in the cytosol. 4-hydroxybenzaldehyde dehydrogenase (EC 1.2.1.28, 1.2.1.64), encoded by bin1_fa_9.